SRR9205598.asm1 (Gibbons-Lab/2021_microbiome_course_data): Lipids
Organism: an organism or community that the file does not name
6 reactions and 8 genes.
The model file names no subsystems; reactions are grouped by the subsystem or pathway that their identifiers have in BiGG, VMH, KEGG or MetaCyc, so a group may be only a fragment of its pathway.

reaction | equation | compartment | EC | gene rule | PMID
Acyl CoA dehydrogenase  decanoyl CoA | Decanoyl CoA + NAD+ <=> Trans-Dec-2-enoyl-CoA + H+ + NADH | cytosol | 1.3.99.3 | k141_106_45 | -
Acyl CoA dehydrogenase  dodecanoyl CoA | Dodecanoyl CoA n C120CoA + NAD+ <=> H+ + NADH + Trans Dodec 2 enoyl CoA | cytosol | - | k141_106_45 | -
3 hydroxyacyl CoA dehydratase  3 hydroxydodecanoyl CoA | (S)-3-Hydroxydodecanoyl-CoA <=> H2O + Trans Dodec 2 enoyl CoA | cytosol | 4.2.1.17, 4.2.1.74 | k141_116_24 | -
Acyl-CoA dehydrogenase (hexadecanoyl-CoA) | NAD+ + Palmitoyl-CoA (n-C16:0CoA) <=> H+ + Trans-Hexadec-2-enoyl-CoA + NADH | cytosol | - | k141_106_45 | -
3 hydroxyacyl CoA dehydratase  3 hydroxybutanoyl CoA | S 3 Hydroxybutyryl CoA <=> Crotonoyl-CoA + H2O | cytosol | 4.2.1.150, 4.2.1.17, 4.2.1.55 | k141_116_24 | -
B-ketoacyl synthetase (n-C14:0) | Acetyl-CoA + 17 H+ + 6 Malonyl CoA + 12 NADPH => 6 CO2 + 7 CoA + 5 H2O + 12 NADP+ + Tetradecanoate (n-C14:0) | cytosol | 2.3.1.41 | (k141_114_23 and k141_125_220 and k141_155_171 and k141_86_25) or (k141_114_23 and k141_125_220 and k141_70_32 and k141_86_25 and k141_98_7) | -

Genes: k141_106_45, k141_116_24, k141_114_23, k141_125_220, k141_155_171, k141_86_25, k141_70_32, k141_98_7